reduced_model_S16 (LewisLabUCSD/iCHO3K): GLYCINE, SERINE, ALANINE AND THREONINE METABOLISM
Organism: an organism or community that the file does not name
23 reactions and 29 genes.

1. 2-Aminoacrylate hydrolysis, EC 4.3.1.17
   h2o + 2-aminoacrylate -> ammonium + pyruvate  (cytosol)
   Genes: Sds or Sdsl

2. L-Serine:pyruvate aminotransferase Glycine, serine and threonine metabolism EC:2.6.1.51
   pyruvate + l-serine -> l-alanine + hydroxypyruvate  (cytosol)
   Genes: Agxt

3. Aminoacetone:oxygen oxidoreductase(deaminating)(flavin-containing), EC 1.4.3.21, 1.4.3.4, 1.4.3.6
   h2o + o2 + aminoacetone -> ammonium + hydrogen peroxide + methylglyoxal  (cytosol)
   Genes: Aoc3 or Aoc2 or Maob or LOC100760815

4. Aldose reductase, EC 1.2.1.19, 1.2.1.23, 1.2.1.49
   h2o + NADP+ + methylglyoxal -> 2 H+ + NADPH + pyruvate  (cytosol)
   Genes: Akr1b1

5. p-cumic alcohol:NAD+ oxidoreductase Glycine, serine and threonine metabolism EC:1.2.1.8
   h2o + NAD+ + betaine aldehyde <-> 2 H+ + NADH + glycine betaine  (cytosol)
   Genes: Aldh7a1 or Aldh9a1

6. p-Cumic alcohol:NADP+ oxidoreductase Glycine, serine and threonine metabolism EC:1.2.1.8
   h2o + NADP+ + betaine aldehyde <-> 2 H+ + NADPH + glycine betaine  (cytosol)
   Genes: Aldh7a1

7. choline dehydrogenase (FAD acceptor), mitochondrial, EC 1.1.99.1
   FAD + choline c5h14no -> FADH2 + betaine aldehyde  (mitochondrion)
   Genes: Chdh

8. betaine-aldehyde dehydrogenase, mitochondrial, EC 1.2.1.8
   h2o + NAD+ + betaine aldehyde -> 2 H+ + NADH + glycine betaine  (mitochondrion)
   Genes: Aldh7a1

9. glycine hydroxymethyltransferase, reversible, mitochondrial, EC 2.1.2.1
   5,6,7,8-tetrahydrofolate + l-serine <-> glycine + h2o + 5,10-methylenetetrahydrofolate  (mitochondrion)
   Genes: Shmt2 or Shmt1

10. 5-aminolevulinate synthase, EC 2.3.1.37
   glycine + H+ + succinyl-coa -> CoA + co2 + 5-amino-4-oxopentanoate  (mitochondrion)
   Genes: Alas2 or Alas1

11. glycine-cleavage complex (lipoylprotein), mitochondrial, EC 1.4.4.2
   glycine + H+ + lipoylprotein s2x <-> co2 + s aminomethyldihydrolipoylprotein ch6ns2x  (mitochondrion)
   Genes: Gldc and (Gcsh or LOC100756550)

12. glycine-cleavage complex (lipoylprotein) irreversible, mitochondrial, EC 2.1.2.10
   5,6,7,8-tetrahydrofolate + s aminomethyldihydrolipoylprotein ch6ns2x -> ammonium + 5,10-methylenetetrahydrofolate + dihydrolipolprotein h2s2x  (mitochondrion)
   Genes: Amt and (Gcsh or LOC100756550)

13. glycine-cleavage complex (lipoylprotein), mitochondrial, EC 1.8.1.4
   NAD+ + dihydrolipolprotein h2s2x <-> H+ + NADH + lipoylprotein s2x  (mitochondrion)
   Genes: Dld or LOC100774281

14. glycine C-acetyltransferase, EC 2.3.1.29, 2.3.1.37
   glycine + acetyl-coa <-> CoA + l-2-amino-3-oxobutanoate  (mitochondrion)
   Genes: Gcat

15. L-2-amino-3-oxobutanoate decarboxylation, mitochondrial (spontaneous), EC 1.1.1.381
   H+ + l-2-amino-3-oxobutanoate -> co2 + aminoacetone  (mitochondrion)

16. Glycolate:Oxygen 2-Oxidoreductase
   o2 + glycolate c2h3o3 -> hydrogen peroxide + glyoxylate  (cytosol)
   Genes: Hao1 or Hao2

17. phosphoglycerate dehydrogenase, EC 1.1.1.95
   NAD+ + 3-phospho-d-glycerate -> H+ + NADH + 3-phosphohydroxypyruvate  (cytosol)
   Genes: Phgdh

18. phosphoserine transaminase, EC 2.6.1.52
   l-glutamate(1-) + 3-phosphohydroxypyruvate -> 2-oxoglutarate + o-phospho-l-serine  (cytosol)
   Genes: Psat1

19. phosphoserine phosphatase (L-serine), EC 3.1.3.3
   h2o + o-phospho-l-serine -> phosphate + l-serine  (cytosol)
   Genes: Psph

20. glycine hydroxymethyltransferase, reversible, EC 2.1.2.1
   l-serine + 5,6,7,8-tetrahydrofolate <-> h2o + glycine + 5,10-methylenetetrahydrofolate  (cytosol)
   Genes: Shmt1

21. serine racemase, EC 5.1.1.10, 5.1.1.18
   l-serine <-> d-serine  (cytosol)
   Genes: Srr

22. serine-pyruvate aminotransferase
   pyruvate + l-serine -> l-alanine + hydroxypyruvate  (mitochondrion)
   Genes: Agxt2

23. dihydrolipoamide dehydrogenase, EC 1.8.1, 1.8.1.4
   NAD+ + dihydrolipoamide c8h17nos2 <-> H+ + NADH + lipoamide c8h15nos2  (mitochondrion)
   Genes: Dld and (Gcsh or LOC100756550)